Ligilactobacillus_salivarius_MAG_01_testmultiplegenomes (TheMEMOLab/SalmonMicrobialGenomeAtlas_SMGA): Butanoate metabolism
Organism: Ligilactobacillus salivarius
3 reactions and 3 genes.

1. acetolactate decarboxylase, EC 4.1.1.5
   (S)-2-Acetolactate + H+ → (R)-Acetoin + CO2  (cytosol)
   Genes: Ligilactobacillus_salivarius_MAG_01__testmultiplegenomes.RAST.CDS.1588

2. acetoacetyl-CoA reductase reversible
   Acetoacetyl-CoA + H+ + NADPH → (S)-3-hydroxybutanoyl-CoA(4-) + NADP+  (cytosol)
   Genes: Ligilactobacillus_salivarius_MAG_01__testmultiplegenomes.RAST.CDS.1830

3. succinate-semialdehyde dehydrogenase (NAD), reversible
   H2O + NAD+ + Succinic semialdehyde ⇌ 2 H+ + NADH + Succinate  (cytosol)
   Genes: Ligilactobacillus_salivarius_MAG_01__testmultiplegenomes.RAST.CDS.398